Ascorbate and aldarate metabolism in Acidaminococcus intestini (strain RyC-MR95)
Subsystem of Path2Models BMID000000142045, a genome-scale metabolic model of Acidaminococcus intestini (strain RyC-MR95). It holds 4 reactions and 3 genes.
The model assigns no subsystems; reactions are grouped by the KEGG pathway of their KEGG reaction, so a group may be only a fragment of its pathway. Arrows are two-way because the pipeline did not curate directions.

reaction | equation | compartment | EC | gene rule | PMID
MNXR24865_i: UDP-glucose:NAD+ 6-oxidoreductase | H2O + UDP-D-glucose(2-) + 2 NAD(+) ⇌ 3 H(+) + 2 NADH(2-) + UDP-alpha-D-glucuronate(3-) | intracellular | 1.1.1.22 | Acin_0486 | -
MNXR2675_i: D-Glucarate hydro-lyase | H2O + 5-dehydro-4-deoxy-D-glucarate(2-) ⇌ D-glucarate | intracellular | 4.2.1.40 | Acin_1572 | -
MNXR17798_i: D-glucarate hydro-lyase | H2O + 2-dehydro-3-deoxy-D-glucarate(2-) ⇌ D-glucarate | intracellular | 4.2.1.40 | Acin_1572 | -
MNXR2498_i: galactarate hydro-lyase (5-dehydro-4-deoxy-D-glucarate-forming) | H2O + 5-dehydro-4-deoxy-D-glucarate(2-) ⇌ D-galactarate | intracellular | 4.2.1.42 | Acin_1539 | -